Cardiolipin Biosynthesis CL(16:0/20:0/i-24:0/i-24:0) (SMP0206989)

Organism: Homo sapiens
Category: Metabolic

Summary:
Cardiolipin (CL) is an important component of the inner mitochondrial membrane where it constitutes about 20% of the total lipid composition. It is essential for the optimal function of numerous enzymes that are involved in mitochondrial energy metabolism (Wikipedia). Cardiolipin biosynthesis occurs mainly in the mitochondria, but there also exists an alternative synthesis route for CDP-diacylglycerol that takes place in the endoplasmic reticulum. This second route may supplement this pathway. All membrane-localized enzymes are coloured dark green in the image. First, dihydroxyacetone phosphate (or glycerone phosphate) from glycolysis is used by the cytosolic enzyme glycerol-3-phosphate dehydrogenase [NAD(+)] to synthesize sn-glycerol 3-phosphate. Second, the mitochondrial outer membrane enzyme glycerol-3-phosphate acyltransferase esterifies an acyl-group to the sn-1 position of sn-glycerol 3-phosphate to form 1-acyl-sn-glycerol 3-phosphate (lysophosphatidic acid or LPA). Third, the enzyme 1-acyl-sn-glycerol-3-phosphate acyltransferase converts LPA into phosphatidic acid (PA or 1,2-diacyl-sn-glycerol 3-phosphate) by esterifying an acyl-group to the sn-2 position of the glycerol backbone. PA is then transferred to the inner mitochondrial membrane to continue cardiolipin synthesis. Fourth, magnesium-dependent phosphatidate cytidylyltransferase catalyzes the conversion of PA into CDP-diacylglycerol. Fifth, CDP-diacylglycerol--glycerol-3-phosphate 3-phosphatidyltransferase synthesizes phosphatidylglycerophosphate (PGP). Sixth, phosphatidylglycerophosphatase and protein-tyrosine phosphatase dephosphorylates PGP to form phosphatidylglycerol (PG). Last, cardiolipin synthase catalyzes the synthesis of cardiolipin by transferring a phosphatidyl group from a second CDP-diacylglycerol to PG. It requires a divalent metal cation cofactor.

Proteins:
Glycerol-3-phosphate dehydrogenase [NAD(+)], cytoplasmic (GPD1, P21695); 1-Acyl-sn-glycerol-3-phosphate acyltransferase epsilon (AGPAT5, Q9NUQ2); Phosphatidate cytidylyltransferase 2 (CDS2, O95674); CDP-diacylglycerol--glycerol-3-phosphate 3-phosphatidyltransferase, mitochondrial (PGS1, Q32NB8); Phosphatidylglycerophosphatase and protein-tyrosine phosphatase 1 (PTPMT1, Q8WUK0); Cardiolipin synthase (CRLS1, Q9UJA2)

Metabolites:
CDP-DG(16:0/20:0); CDP-DG(i-24:0/i-24:0); Cytidine monophosphate; Cytidine triphosphate; Dihydroxyacetone phosphate; Eicosanoyl-CoA; Glycerol 3-phosphate; LysoPA(16:0/0:0); NAD; NADH; PA(16:0/20:0); PG(16:0/16:0); PGP(16:0/20:0)

Reactions among these elements:
1. Dihydroxyacetone phosphate + NADH => Glycerol 3-phosphate + NAD; catalysed by Glycerol-3-phosphate dehydrogenase [NAD(+)], cytoplasmic (GPD1)
2. CDP-DG(16:0/20:0) + Glycerol 3-phosphate => PGP(16:0/20:0) + Cytidine monophosphate; catalysed by CDP-diacylglycerol--glycerol-3-phosphate 3-phosphatidyltransferase, mitochondrial
3. LysoPA(16:0/0:0) + Eicosanoyl-CoA => Coenzyme A + PA(16:0/20:0); catalysed by 1-Acyl-sn-glycerol-3-phosphate acyltransferase epsilon

References:
PMID 16678169, PMID 21173190, PMID 22409430, PMID 16460752, PMID 24549054, PMID 7772607, PMID 14702039, PMID 17974005